A KEGG organism pathway
Organism: Colletotrichum lupini (Eukaryotes > Fungi > Ascomycetes > Sordariomycetes)
Genes are placed on KEGG's reference pathway by orthology. The organism may not use every step.
Only part of this genome's gene assignments is listed here.

## Reaction sequence 1
Step 1: alpha-D-Glucose => alpha-D-Glucose 6-phosphate. ATP + alpha-D-Glucose <=> ADP + alpha-D-Glucose 6-phosphate (R01786, EC 2.7.1.1). Catalysed by hexokinase: CLUP02_00274, CLUP02_05714, CLUP02_07321, CLUP02_09199.
Step 2: alpha-D-Glucose 6-phosphate <=> D-Fructose 6-phosphate (R13199, EC 5.3.1.9). Catalysed by glucose-6-phosphate isomerase: CLUP02_18293.
Step 3: D-Fructose 6-phosphate => D-Fructose 1,6-bisphosphate. ATP + D-Fructose 6-phosphate <=> ADP + D-Fructose 1,6-bisphosphate (R00756, EC 2.7.1.11). Catalysed by 6-phosphofructokinase 1: CLUP02_08689.
Step 4: D-Fructose 1,6-bisphosphate <=> Glycerone phosphate + D-Glyceraldehyde 3-phosphate (R01068, EC 4.1.2.13). Catalysed by fructose-bisphosphate aldolase, class II: CLUP02_07287, CLUP02_14126, CLUP02_14331, CLUP02_16586, CLUP02_17620.
Step 5: Glycerone phosphate <=> D-Glyceraldehyde 3-phosphate. D-Glyceraldehyde 3-phosphate <=> Glycerone phosphate (R01015, EC 5.3.1.1). Catalysed by triosephosphate isomerase (TIM): CLUP02_03186, CLUP02_12910.
Step 6: D-Glyceraldehyde 3-phosphate <=> 3-Phospho-D-glyceroyl phosphate. D-Glyceraldehyde 3-phosphate + Orthophosphate + NAD+ <=> 3-Phospho-D-glyceroyl phosphate + NADH + H+ (R01061, EC 1.2.1.12). Catalysed by glyceraldehyde 3-phosphate dehydrogenase (phosphorylating): CLUP02_01198.
Step 7: 3-Phospho-D-glyceroyl phosphate <=> 3-Phospho-D-glycerate. ATP + 3-Phospho-D-glycerate <=> ADP + 3-Phospho-D-glyceroyl phosphate (R01512, EC 2.7.2.3). Catalysed by phosphoglycerate kinase: CLUP02_05173.
Step 8: 3-Phospho-D-glycerate <=> 2-Phospho-D-glycerate. 2-Phospho-D-glycerate <=> 3-Phospho-D-glycerate (R01518, EC 5.4.2.12). Catalysed by 2,3-bisphosphoglycerate-independent phosphoglycerate mutase: CLUP02_06565.
Step 9: 2-Phospho-D-glycerate <=> Phosphoenolpyruvate. 2-Phospho-D-glycerate <=> Phosphoenolpyruvate + H2O (R00658, EC 4.2.1.11). Catalysed by enolase 1/2/3: CLUP02_06141.
Step 10: Phosphoenolpyruvate => Pyruvate. ATP + Pyruvate <=> ADP + Phosphoenolpyruvate (R00200, EC 2.7.1.40). Catalysed by pyruvate kinase: CLUP02_14446.

## Reaction sequence 2
Step 1: Propanoyl-CoA => Propenoyl-CoA. Propanoyl-CoA + Oxygen <=> Propenoyl-CoA + Hydrogen peroxide (R12356, EC 1.3.3.6). Catalysed by acyl-CoA oxidase: CLUP02_11757.
Step 2: Propenoyl-CoA => 3-Hydroxypropionyl-CoA. 3-Hydroxypropionyl-CoA <=> Propenoyl-CoA + H2O (R03045, EC 4.2.1.17, 4.2.1.-). Catalysed by enoyl-CoA hydratase: CLUP02_02940; multifunctional beta-oxidation protein: CLUP02_17372.
Step 3: 3-Hydroxypropionyl-CoA => 3-Hydroxypropanoate. 3-Hydroxypropanoate + CoA <=> 3-Hydroxypropionyl-CoA + H2O (R03158, EC 3.1.2.4). Catalysed by 3-hydroxyisobutyryl-CoA hydrolase: CLUP02_07915.
Step 4: 3-Hydroxypropanoate => 3-Oxopropanoate. 3-Hydroxypropanoate + NAD+ <=> 3-Oxopropanoate + NADH + H+ (R01608, EC 1.1.1.59). Catalysed by 3-hydroxyisobutyrate/3-hydroxypropionate dehydrogenase: CLUP02_02501.
Step 5: 3-Oxopropanoate => Acetyl-CoA. 3-Oxopropanoate + CoA + NAD+ <=> Acetyl-CoA + CO2 + NADH + H+ (R00705, EC 1.2.1.18, 1.2.1.27). Catalysed by malonate-semialdehyde dehydrogenase (acetylating) / methylmalonate-semialdehyde dehydrogenase: CLUP02_05619. Alternatively: 3-Oxopropanoate + CoA + NADP+ <=> Acetyl-CoA + CO2 + NADPH + H+ (R00706, EC 1.2.1.18). Catalysed by malonate-semialdehyde dehydrogenase (acetylating) / methylmalonate-semialdehyde dehydrogenase: CLUP02_05619.

## Reaction sequence 3
Step 1: D-Fructose 6-phosphate + D-Glyceraldehyde 3-phosphate <=> D-Erythrose 4-phosphate + D-Xylulose 5-phosphate (R01067, EC 2.2.1.1). Catalysed by transketolase: CLUP02_11145.
Step 2: D-Erythrose 4-phosphate + D-Fructose 6-phosphate <=> Sedoheptulose 7-phosphate + D-Glyceraldehyde 3-phosphate. Sedoheptulose 7-phosphate + D-Glyceraldehyde 3-phosphate <=> D-Erythrose 4-phosphate + D-Fructose 6-phosphate (R08575, EC 2.2.1.2). Catalysed by transaldolase: CLUP02_09138, CLUP02_14519.
Step 3: Sedoheptulose 7-phosphate + D-Glyceraldehyde 3-phosphate <=> D-Ribose 5-phosphate + D-Xylulose 5-phosphate (R01641, EC 2.2.1.1). Catalysed by transketolase: CLUP02_11145.
Step 4: D-Xylulose 5-phosphate <=> D-Ribulose 5-phosphate. D-Ribulose 5-phosphate <=> D-Xylulose 5-phosphate (R01529, EC 5.1.3.1). Catalysed by ribulose-phosphate 3-epimerase: CLUP02_12457.
Step 5: D-Ribulose 5-phosphate <=> D-Ribose 5-phosphate. D-Ribose 5-phosphate <=> D-Ribulose 5-phosphate (R01056, EC 5.3.1.6). Catalysed by ribose 5-phosphate isomerase A: CLUP02_15319; ribose 5-phosphate isomerase B: CLUP02_12909, CLUP02_17619.

## Reaction sequence 4
Step 1: Formaldehyde => Glycerone. D-Xylulose 5-phosphate + Formaldehyde <=> D-Glyceraldehyde 3-phosphate + Glycerone (R01440, EC 2.2.1.3). Catalysed by dihydroxyacetone synthase: CLUP02_18273.
Step 2: Glycerone => Glycerone phosphate. ATP + Glycerone <=> ADP + Glycerone phosphate (R01011, EC 2.7.1.29). Catalysed by triose/dihydroxyacetone kinase / FAD-AMP lyase (cyclizing): CLUP02_07917, CLUP02_12908, CLUP02_16847, CLUP02_17623.
Step 3: Glycerone phosphate <=> D-Fructose 1,6-bisphosphate. Reaction R01068 (CLUP02_07287, CLUP02_14126, CLUP02_14331, CLUP02_16586, CLUP02_17620), as in step 4 of reaction sequence 1.
Step 4: D-Fructose 1,6-bisphosphate => D-Fructose 6-phosphate. D-Fructose 1,6-bisphosphate + H2O <=> D-Fructose 6-phosphate + Orthophosphate (R00762, EC 3.1.3.11). Catalysed by fructose-1,6-bisphosphatase I: CLUP02_16504.

## Reaction sequence 5
Step 1: Oxaloacetate + Acetyl-CoA <=> Citrate. Citrate + CoA <=> Acetyl-CoA + H2O + Oxaloacetate (R00351, EC 2.3.3.1). Catalysed by citrate synthase: CLUP02_00684, CLUP02_09417, CLUP02_15099, CLUP02_16843.
Step 2: Citrate => Isocitrate. Citrate <=> cis-Aconitate + H2O (R01325, EC 4.2.1.3). Catalysed by aconitate hydratase: CLUP02_12452, CLUP02_14234. Then: Isocitrate <=> cis-Aconitate + H2O (R01900, EC 4.2.1.3). Catalysed by aconitate hydratase: CLUP02_12452, CLUP02_14234. Alternatively: Citrate <=> Isocitrate (R01324, EC 4.2.1.3). Catalysed by aconitate hydratase: CLUP02_12452, CLUP02_14234.
Step 3: Isocitrate => 2-Oxoglutarate. Isocitrate + NADP+ <=> Oxalosuccinate + NADPH + H+ (R01899, EC 1.1.1.42). Catalysed by isocitrate dehydrogenase: CLUP02_10555. Then: Oxalosuccinate <=> 2-Oxoglutarate + CO2 (R00268, EC 1.1.1.42). Catalysed by isocitrate dehydrogenase: CLUP02_10555. Alternatively: Isocitrate + NADP+ <=> 2-Oxoglutarate + CO2 + NADPH + H+ (R00267, EC 1.1.1.42). Catalysed by isocitrate dehydrogenase: CLUP02_10555. Alternatively: Isocitrate + NAD+ <=> 2-Oxoglutarate + CO2 + NADH + H+ (R00709, EC 1.1.1.41). Catalysed by isocitrate dehydrogenase (NAD+): CLUP02_11683, CLUP02_17306.

## Reaction sequence 6
Step 1: Acetyl-CoA + Oxaloacetate <=> Citrate. Reaction R00351 (CLUP02_00684, CLUP02_09417, CLUP02_15099, CLUP02_16843), as in step 1 of reaction sequence 5.
Step 2: Citrate => cis-Aconitate. Reaction R01325 (CLUP02_12452, CLUP02_14234), as in step 2 of reaction sequence 5.
Step 3: cis-Aconitate => Isocitrate. Reaction R01900 (CLUP02_12452, CLUP02_14234), as in step 2 of reaction sequence 5.
Step 4: Isocitrate => Glyoxylate. Isocitrate <=> Succinate + Glyoxylate (R00479, EC 4.1.3.1). Catalysed by isocitrate/methylisocitrate lyase: CLUP02_09416, CLUP02_10778.
Step 5: Acetyl-CoA + Glyoxylate <=> (S)-Malate. (S)-Malate + CoA <=> Acetyl-CoA + H2O + Glyoxylate (R00472, EC 2.3.3.9). Catalysed by malate synthase: CLUP02_08604.
Step 6: (S)-Malate <=> Oxaloacetate. (S)-Malate + NAD+ <=> Oxaloacetate + NADH + H+ (R00342, EC 1.1.1.37). Catalysed by malate dehydrogenase: CLUP02_03575, CLUP02_07003, CLUP02_15872.

## Reaction sequence 7
Step 1: Glycine + Lipoylprotein <=> [Protein]-S8-aminomethyldihydrolipoyllysine + CO2 (R03425, EC 1.4.4.2). Catalysed by glycine cleavage system P protein (glycine dehydrogenase): CLUP02_09265.
Step 2: [Protein]-S8-aminomethyldihydrolipoyllysine + Tetrahydrofolate <=> Dihydrolipoylprotein + 5,10-Methylenetetrahydrofolate + Ammonia (R04125, EC 2.1.2.10). Catalysed by glycine cleavage system T protein (aminomethyltransferase): CLUP02_12451.
Step 3: Dihydrolipoylprotein => Lipoylprotein. Dihydrolipoylprotein + NAD+ <=> Lipoylprotein + NADH + H+ (R03815, EC 1.8.1.4). Catalysed by dihydrolipoyl dehydrogenase: CLUP02_06189.
Step 4: From the substrate of step 2: Glycine + Tetrahydrofolate => Ammonia + 5,10-Methylenetetrahydrofolate. Glycine + Tetrahydrofolate + NAD+ <=> 5,10-Methylenetetrahydrofolate + Ammonia + CO2 + NADH + H+ (R01221, EC 1.4.1.27). Catalysed by glycine cleavage system P protein (glycine dehydrogenase): CLUP02_09265; dihydrolipoyl dehydrogenase: CLUP02_06189; glycine cleavage system T protein (aminomethyltransferase): CLUP02_12451; glycine cleavage system H protein: CLUP02_07797.

## Reaction sequence 8
Step 1: 3-Phospho-D-glycerate => 3-Phosphonooxypyruvate. 3-Phospho-D-glycerate + NAD+ <=> 3-Phosphonooxypyruvate + NADH + H+ (R01513, EC 1.1.1.95). Catalysed by D-3-phosphoglycerate dehydrogenase / 2-oxoglutarate reductase: CLUP02_00330, CLUP02_08393.
Step 2: 3-Phosphonooxypyruvate => O-Phospho-L-serine. O-Phospho-L-serine + 2-Oxoglutarate <=> 3-Phosphonooxypyruvate + L-Glutamate (R04173, EC 2.6.1.52). Catalysed by phosphoserine aminotransferase: CLUP02_07970.
Step 3: O-Phospho-L-serine => L-Serine. O-Phospho-L-serine + H2O <=> L-Serine + Orthophosphate (R00582, EC 3.1.3.3). Catalysed by phosphoserine phosphatase: CLUP02_09026.

## Reaction sequence 9 (genes listed for only part of it)
Step 1: beta-D-Glucose 6-phosphate => D-Glucono-1,5-lactone 6-phosphate. Reaction R02736 or R10907.
Step 2: D-Glucono-1,5-lactone 6-phosphate => 6-Phospho-D-gluconate. D-Glucono-1,5-lactone 6-phosphate + H2O <=> 6-Phospho-D-gluconate (R02035, EC 3.1.1.31). Catalysed by 6-phosphogluconolactonase: CLUP02_03868.
Step 3: 6-Phospho-D-gluconate => D-Ribulose 5-phosphate. 6-Phospho-D-gluconate + NADP+ <=> D-Ribulose 5-phosphate + CO2 + NADPH + H+ (R01528, EC 1.1.1.44). Catalysed by 6-phosphogluconate dehydrogenase: CLUP02_05392. Alternatively: 6-Phospho-D-gluconate + NAD+ <=> D-Ribulose 5-phosphate + CO2 + NADH + H+ (R10221, EC 1.1.1.343). Catalysed by 6-phosphogluconate dehydrogenase: CLUP02_05392.
Step 4: D-Ribulose 5-phosphate <=> D-Xylulose 5-phosphate. Reaction R01529 (CLUP02_12457), as in step 4 of reaction sequence 3.
Step 5: From the product of step 3: D-Ribulose 5-phosphate <=> D-Ribose 5-phosphate. Reaction R01056 (CLUP02_15319, CLUP02_12909, CLUP02_17619), as in step 5 of reaction sequence 3.
Step 6: D-Ribose 5-phosphate + D-Xylulose 5-phosphate <=> Sedoheptulose 7-phosphate + D-Glyceraldehyde 3-phosphate. Reaction R01641 (CLUP02_11145), as in step 3 of reaction sequence 3.
Step 7: Sedoheptulose 7-phosphate + D-Glyceraldehyde 3-phosphate <=> D-Erythrose 4-phosphate + D-Fructose 6-phosphate. Reaction R08575 (CLUP02_09138, CLUP02_14519), as in step 2 of reaction sequence 3.
Step 8: D-Erythrose 4-phosphate + D-Xylulose 5-phosphate <=> D-Fructose 6-phosphate + D-Glyceraldehyde 3-phosphate. Reaction R01067 (CLUP02_11145), as in step 1 of reaction sequence 3.
Step 9: D-Fructose 6-phosphate <=> alpha-D-Glucose 6-phosphate. Reaction R13199 (CLUP02_18293), as in step 2 of reaction sequence 1.
Step 10: alpha-D-Glucose 6-phosphate <=> beta-D-Glucose 6-phosphate (R02739, EC 5.3.1.9). Catalysed by glucose-6-phosphate isomerase: CLUP02_18293.

## Reaction sequence 10
Step 1: Acetyl-CoA + Oxaloacetate <=> Citrate. Reaction R00351 (CLUP02_00684, CLUP02_09417, CLUP02_15099, CLUP02_16843), as in step 1 of reaction sequence 5.
Step 2: Citrate => Isocitrate. Reaction R01325 (CLUP02_12452, CLUP02_14234), as in step 2 of reaction sequence 5. Then: Reaction R01900 (CLUP02_12452, CLUP02_14234), as in step 2 of reaction sequence 5. Alternatively: Reaction R01324 (CLUP02_12452, CLUP02_14234), as in step 2 of reaction sequence 5.
Step 3: Isocitrate => 2-Oxoglutarate. Reaction R01899 (CLUP02_10555), as in step 3 of reaction sequence 5. Then: Reaction R00268 (CLUP02_10555), as in step 3 of reaction sequence 5. Alternatively: Reaction R00267 (CLUP02_10555), as in step 3 of reaction sequence 5. Alternatively: Reaction R00709 (CLUP02_11683, CLUP02_17306), as in step 3 of reaction sequence 5.
Step 4: 2-Oxoglutarate + Enzyme N6-(lipoyl)lysine => [Dihydrolipoyllysine-residue succinyltransferase] S-succinyldihydrolipoyllysine. 2-Oxoglutarate + Thiamin diphosphate <=> 3-Carboxy-1-hydroxypropyl-ThPP + CO2 (R00621, EC 1.2.4.2). Catalysed by 2-oxoglutarate dehydrogenase E1 component: CLUP02_04917. Then: 3-Carboxy-1-hydroxypropyl-ThPP + Enzyme N6-(lipoyl)lysine <=> [Dihydrolipoyllysine-residue succinyltransferase] S-succinyldihydrolipoyllysine + Thiamin diphosphate (R03316, EC 1.2.4.2). Catalysed by 2-oxoglutarate dehydrogenase E1 component: CLUP02_04917. Alternatively: 2-Oxoglutarate + Enzyme N6-(lipoyl)lysine <=> [Dihydrolipoyllysine-residue succinyltransferase] S-succinyldihydrolipoyllysine + CO2 (R01700, EC 1.2.4.2). Catalysed by 2-oxoglutarate dehydrogenase E1 component: CLUP02_04917.
Step 5: [Dihydrolipoyllysine-residue succinyltransferase] S-succinyldihydrolipoyllysine => Succinyl-CoA + Enzyme N6-(dihydrolipoyl)lysine. Succinyl-CoA + Enzyme N6-(dihydrolipoyl)lysine <=> CoA + [Dihydrolipoyllysine-residue succinyltransferase] S-succinyldihydrolipoyllysine (R02570, EC 2.3.1.61). Catalysed by 2-oxoglutarate dehydrogenase E2 component (dihydrolipoamide succinyltransferase): CLUP02_04918.
Step 6: Enzyme N6-(dihydrolipoyl)lysine => Enzyme N6-(lipoyl)lysine. Enzyme N6-(dihydrolipoyl)lysine + NAD+ <=> Enzyme N6-(lipoyl)lysine + NADH + H+ (R07618, EC 1.8.1.4). Catalysed by dihydrolipoyl dehydrogenase: CLUP02_06189.
Step 7: Succinyl-CoA <=> Succinate. GTP + Succinate + CoA <=> GDP + Orthophosphate + Succinyl-CoA (R00432, EC 6.2.1.4). Catalysed by succinyl-CoA synthetase alpha subunit: CLUP02_09633, CLUP02_10984. Alternatively: ITP + Succinate + CoA <=> IDP + Orthophosphate + Succinyl-CoA (R00727, EC 6.2.1.4). Catalysed by succinyl-CoA synthetase alpha subunit: CLUP02_09633, CLUP02_10984.
Step 8: Succinate <=> Fumarate. Quinone + Succinate <=> Hydroquinone + Fumarate (R02164, EC 1.3.5.1). Catalysed by succinate dehydrogenase (ubiquinone) flavoprotein subunit: CLUP02_05482; succinate dehydrogenase (ubiquinone) iron-sulfur subunit: CLUP02_05484; succinate dehydrogenase (ubiquinone) cytochrome b560 subunit: CLUP02_07274; succinate dehydrogenase (ubiquinone) membrane anchor subunit: CLUP02_13686.
Step 9: Fumarate <=> (S)-Malate. (S)-Malate <=> Fumarate + H2O (R01082, EC 4.2.1.2). Catalysed by fumarate hydratase, class II: CLUP02_08554.
Step 10: (S)-Malate <=> Oxaloacetate. Reaction R00342 (CLUP02_03575, CLUP02_07003, CLUP02_15872), as in step 6 of reaction sequence 6.

## Reaction sequence 11 (genes listed for only part of it)
Step 1: D-Ribulose 1,5-bisphosphate => 2-Phosphoglycolate + 3-Phospho-D-glycerate. Reaction R03140.
Step 2: 2-Phosphoglycolate => Glycolate. Reaction R01334.
Step 3: Glycolate + Oxygen <=> Glyoxylate + Hydrogen peroxide (R00475, EC 1.1.3.15). Catalysed by (S)-2-hydroxy-acid oxidase: CLUP02_16253.
Step 4: Hydrogen peroxide => Oxygen. 2 Hydrogen peroxide <=> Oxygen + 2 H2O (R00009, EC 1.11.1.6). Catalysed by catalase: CLUP02_03311, CLUP02_04116, CLUP02_04518, CLUP02_17054.
Step 5: From the product of step 3: Glyoxylate + L-Glutamate => 2-Oxoglutarate + Glycine. Glycine + 2-Oxoglutarate <=> Glyoxylate + L-Glutamate (R00372, EC 2.6.1.44). Catalysed by alanine-glyoxylate transaminase / serine-glyoxylate transaminase / serine-pyruvate transaminase: CLUP02_00859.
  Alternative to step 5: Glyoxylate => Glycine. L-Alanine + Glyoxylate <=> Pyruvate + Glycine (R00369, EC 2.6.1.44). Catalysed by alanine-glyoxylate transaminase / serine-glyoxylate transaminase / serine-pyruvate transaminase: CLUP02_00859.
Step 6: Glycine => L-Serine. 5,10-Methylenetetrahydrofolate + Glycine + H2O <=> Tetrahydrofolate + L-Serine (R00945, EC 2.1.2.1). Catalysed by glycine hydroxymethyltransferase: CLUP02_06253, CLUP02_17429.
Step 7: L-Serine + Glyoxylate <=> Hydroxypyruvate + Glycine (R00588, EC 2.6.1.45). Catalysed by alanine-glyoxylate transaminase / serine-glyoxylate transaminase / serine-pyruvate transaminase: CLUP02_00859.
Step 8: Hydroxypyruvate => D-Glycerate. Reaction R01388 or R01392.
Step 9: D-Glycerate => 3-Phospho-D-glycerate. ATP + D-Glycerate <=> ADP + 3-Phospho-D-glycerate (R01514, EC 2.7.1.31). Catalysed by D-glycerate 3-kinase: CLUP02_06836, CLUP02_17371.
Step 10: From the product of step 7: Glycine => Ammonia. Reaction R01221 (CLUP02_09265, CLUP02_06189, CLUP02_12451, CLUP02_07797), as in step 4 of reaction sequence 7.

## Reaction sequence 12 (genes listed for only part of it)
Step 1: Phosphoenolpyruvate => Oxaloacetate. Reaction R00345.
Step 2: Oxaloacetate <=> L-Aspartate. L-Aspartate + 2-Oxoglutarate <=> Oxaloacetate + L-Glutamate (R00355, EC 2.6.1.1). Catalysed by aspartate aminotransferase, cytoplasmic: CLUP02_02929, CLUP02_06484, CLUP02_15372; aspartate aminotransferase, mitochondrial: CLUP02_00629.
Step 3: L-Aspartate <=> Oxaloacetate. Reaction R00355 (CLUP02_02929, CLUP02_06484, CLUP02_15372, CLUP02_00629), as in step 2 of reaction sequence 12.
Step 4: Oxaloacetate => Phosphoenolpyruvate. ATP + Oxaloacetate <=> ADP + Phosphoenolpyruvate + CO2 (R00341, EC 4.1.1.49). Catalysed by phosphoenolpyruvate carboxykinase (ATP): CLUP02_16556.

## Further reactions
  Crotonoyl-CoA <=> (S)-3-Hydroxybutanoyl-CoA. (S)-3-Hydroxybutanoyl-CoA <=> Crotonoyl-CoA + H2O (R03026, EC 4.2.1.17). Catalysed by enoyl-CoA hydratase: CLUP02_02940.
  Acetoacetyl-CoA <=> Acetyl-CoA. 2 Acetyl-CoA <=> CoA + Acetoacetyl-CoA (R00238, EC 2.3.1.9). Catalysed by acetyl-CoA C-acetyltransferase: CLUP02_13638, CLUP02_15094.
  D-Erythrose 4-phosphate + Glycerone phosphate => Sedoheptulose 1,7-bisphosphate. Sedoheptulose 1,7-bisphosphate <=> Glycerone phosphate + D-Erythrose 4-phosphate (R01829, EC 4.1.2.13). Catalysed by fructose-bisphosphate aldolase, class II: CLUP02_07287, CLUP02_14126, CLUP02_14331, CLUP02_16586, CLUP02_17620.
  Pyruvate => Oxaloacetate. ATP + Pyruvate + HCO3- <=> ADP + Orthophosphate + Oxaloacetate (R00344, EC 6.4.1.1). Catalysed by pyruvate carboxylase: CLUP02_11871.
  (S)-Malate <=> Pyruvate. (S)-Malate + NAD+ <=> Pyruvate + CO2 + NADH + H+ (R00214, EC 1.1.1.38). Catalysed by malate dehydrogenase (oxaloacetate-decarboxylating): CLUP02_13214.
  Acetate <=> Acetyl phosphate. ATP + Acetate <=> ADP + Acetyl phosphate (R00315, EC 2.7.2.1). Catalysed by acetate kinase: CLUP02_12522.
  Acetate => Acetyl-CoA. ATP + Acetate + CoA <=> AMP + Diphosphate + Acetyl-CoA (R00235, EC 6.2.1.1). Catalysed by acetyl-CoA synthetase: CLUP02_01310.
  (S)-Malate <=> Pyruvate + CO2. (S)-Malate + NADP+ <=> Pyruvate + CO2 + NADPH + H+ (R00216, EC 1.1.1.40). Catalysed by malate dehydrogenase (oxaloacetate-decarboxylating)(NADP+): CLUP02_07770.
  O-Acetyl-L-serine + Hydrogen sulfide => L-Cysteine. O-Acetyl-L-serine + Hydrogen sulfide <=> L-Cysteine + Acetate (R00897, EC 2.5.1.47). Catalysed by cysteine synthase: CLUP02_03988, CLUP02_13667; O-acetylhomoserine/O-acetylserine sulfhydrylase: CLUP02_16821.
  D-Ribose 5-phosphate <=> 5-Phospho-alpha-D-ribose 1-diphosphate. ATP + D-Ribose 5-phosphate <=> AMP + 5-Phospho-alpha-D-ribose 1-diphosphate (R01049, EC 2.7.6.1). Catalysed by ribose-phosphate pyrophosphokinase: CLUP02_01224, CLUP02_01514, CLUP02_15470.
  2-Methylcitrate => (Z)-But-2-ene-1,2,3-tricarboxylate. 2-Methylcitrate <=> (Z)-But-2-ene-1,2,3-tricarboxylate + H2O (R04424, EC 4.2.1.79). Catalysed by 2-methylcitrate dehydratase: CLUP02_08892.
  Pyruvate => Acetyl-CoA. Pyruvate + CoA + NAD+ <=> Acetyl-CoA + CO2 + NADH + H+ (R00209, EC 1.2.1.104). Catalysed by pyruvate dehydrogenase E1 component subunit alpha: CLUP02_03624; dihydrolipoyl dehydrogenase: CLUP02_06189; pyruvate dehydrogenase E2 component (dihydrolipoyllysine-residue acetyltransferase): CLUP02_15797.
  Butanoyl-CoA => Crotonoyl-CoA. Butanoyl-CoA + FAD <=> FADH2 + Crotonoyl-CoA (R01175, EC 1.3.3.6). Catalysed by acyl-CoA oxidase: CLUP02_11757.
  (S)-3-Hydroxybutanoyl-CoA <=> Acetoacetyl-CoA. (S)-3-Hydroxybutanoyl-CoA + NADP+ <=> Acetoacetyl-CoA + NADPH + H+ (R01976, EC 1.1.1.157). Catalysed by 3-hydroxybutyryl-CoA dehydrogenase: CLUP02_08143.
  2-Oxoglutarate => Succinyl-CoA. 2-Oxoglutarate + CoA + NAD+ <=> Succinyl-CoA + CO2 + NADH + H+ (R08549, EC 1.2.1.105). Catalysed by 2-oxoglutarate dehydrogenase E1 component: CLUP02_04917; dihydrolipoyl dehydrogenase: CLUP02_06189; 2-oxoglutarate dehydrogenase E2 component (dihydrolipoamide succinyltransferase): CLUP02_04918.
  alpha-D-Glucose 6-phosphate <=> beta-D-Fructose 6-phosphate (R02740, EC 5.3.1.9). Catalysed by glucose-6-phosphate isomerase: CLUP02_18293.
  L-Serine => Ammonia + Pyruvate. L-Serine <=> Pyruvate + Ammonia (R00220, EC 4.3.1.17, 4.3.1.19). Catalysed by threonine dehydratase: CLUP02_10335, CLUP02_12220, CLUP02_14179; L-serine/L-threonine ammonia-lyase: CLUP02_07693.
  Formate => CO2. Formate + NAD+ <=> H+ + CO2 + NADH (R00519, EC 1.17.1.9). Catalysed by formate dehydrogenase: CLUP02_07781.
  D-Gluconic acid => 6-Phospho-D-gluconate. ATP + D-Gluconic acid <=> ADP + 6-Phospho-D-gluconate (R01737, EC 2.7.1.12). Catalysed by gluconokinase: CLUP02_05449, CLUP02_06623.
  Formaldehyde => Formate. S-Formylglutathione + H2O <=> Formate + Glutathione (R00527, EC 3.1.2.12). Catalysed by S-formylglutathione hydrolase: CLUP02_03750.
  Formaldehyde => Formate. Glutathione + Formaldehyde <=> S-(Hydroxymethyl)glutathione (R06982, EC 4.4.1.22). Catalysed by S-(hydroxymethyl)glutathione synthase: CLUP02_13148.
  Formaldehyde => Formate. S-(Hydroxymethyl)glutathione + NAD+ <=> S-Formylglutathione + NADH + H+ (R06983, EC 1.1.1.284). Catalysed by S-(hydroxymethyl)glutathione dehydrogenase / alcohol dehydrogenase: CLUP02_11129.
  Methanol => Formaldehyde. Methanol + Oxygen <=> Formaldehyde + Hydrogen peroxide (R00608, EC 1.1.3.13). Catalysed by alcohol oxidase: CLUP02_07150, CLUP02_09558, CLUP02_18297.
  Formamide => Formate + Ammonia. Formamide + H2O <=> Formate + Ammonia (R00524, EC 3.5.1.49). Catalysed by formamidase: CLUP02_12619.
  D-Glucono-1,5-lactone => D-Gluconic acid. D-Glucono-1,5-lactone + H2O <=> D-Gluconic acid (R01519, EC 3.1.1.17). Catalysed by gluconolactonase: CLUP02_09933, CLUP02_12650, CLUP02_14332, CLUP02_18180.

Name of this pathway: Carbon metabolism - Colletotrichum lupini
KEGG pathway clup01200
Class: Pathway map

## Modules complete in this genome
  Serine biosynthesis, glycerate-3P => serine (M00020)
  Formaldehyde assimilation, xylulose monophosphate pathway (M00344)
  Citrate cycle, first carbon oxidation, oxaloacetate => 2-oxoglutarate (M00010)
  Glyoxylate cycle (M00012)
  Glycolysis, core module involving three-carbon compounds (M00002)
  PRPP biosynthesis, ribose-5P => PRPP (M00005)
  Glycolysis (Embden-Meyerhof pathway), glucose => pyruvate (M00001)
  Pentose phosphate pathway, non-oxidative phase, fructose-6P => ribose-5P (M00007)
  Malonate semialdehyde pathway, propanoyl-CoA => acetyl-CoA (M00013)
  Glycine cleavage system (M00621)
